One subsystem of A1R12 (sirno/misosoup), a genome-scale metabolic model of an organism or community that the file does not name: 5 reactions and 2 genes.
The model file names no subsystems; reactions are grouped by the subsystem or pathway that their identifiers have in BiGG, VMH, KEGG or MetaCyc, so a group may be only a fragment of its pathway.

reaction | equation | compartment | EC | gene rule | PMID
Nicotinamide ribonucleotide phosphohydrolase | H2O + NMN → Phosphate + N Ribosylnicotinamide C11H15N2O5 | cytosol | 3.1.3.5 | SEED_fig_6666666_304712_peg_2456 or SEED_fig_6666666_304712_peg_281 | -
Purine nucleoside phosphorylase | Phosphate + N Ribosylnicotinamide C11H15N2O5 ⇌ H+ + Nicotinamide + Alpha-D-Ribose 1-phosphate | cytosol | 2.4.2.1 | - | -
Nucleotide phosphatase | H+ + Nicotinate + Alpha-D-Ribose 1-phosphate → Phosphate + Nicotinate D-ribonucleoside | cytosol | 2.4.2.1 | - | -
Nicotinate D-ribonucleotide synthase (ATP) | ATP + Nicotinate D-ribonucleoside → ADP + H+ + Nicotinate D-ribonucleotide | cytosol | 2.7.1.173 | SEED_fig_6666666_304712_peg_281 | -
5'-nucleotidase | H2O + Nicotinate D-ribonucleotide → Phosphate + Nicotinate D-ribonucleoside | cytosol | 3.1.3.5 | SEED_fig_6666666_304712_peg_2456 | -

Genes: SEED_fig_6666666_304712_peg_281, SEED_fig_6666666_304712_peg_2456

Subsystem: NAD Metabolism